Nitrogen metabolism in an organism or community that the file does not name
Subsystem of bin2.mdl (vicru93/Community-scale-metabolic-modelling-in-AD), a genome-scale metabolic model of an organism or community that the file does not name. It holds 5 reactions and 4 genes.
The model file names no subsystems; reactions are grouped by the subsystem or pathway that their identifiers have in BiGG, VMH, KEGG or MetaCyc, so a group may be only a fragment of its pathway.

- NADH [cytosol] + H+ [cytosol] + 2 NO [extracellular space] => H2O [cytosol] + NAD [cytosol] + Nitrous oxide [extracellular space]. nitrous-oxide:NAD+ oxidoreductase (EC 1.7.1.14), encoded by bin2.fa_assembly.RAST.CDS.45_mRNA and bin2.fa_assembly.RAST.CDS.45. KEGG R02492; MetaNetX MNXR134317, MNXR101954.
- H2O + NAD + NH3 <=> NADH + 2 H+ + Hydroxylamine in the cytosol. ammonia:NAD+ oxidoreductase (EC 1.7.1.10, 1.7.99.1), encoded by bin2.fa_assembly.RAST.CDS.982 and bin2.fa_assembly.RAST.CDS.982_mRNA. Rhea 20584; KEGG R00143; MetaNetX MNXR100556.
- 2 H+ + Carbamate => CO2 + NH3 in the cytosol. carbamate hydro-lyase (EC 3.5.1.110, 4.2.1.104), no gene assigned. Rhea 15650, 15652; KEGG R07316; MetaNetX MNXR96481.
- H2O + CO2 => H+ + H2CO3 in the cytosol. carbonate hydro-lyase (carbon-dioxide-forming) (EC 4.2.1.1), no gene assigned. Rhea 10751; KEGG R00132, R10092; MetaNetX MNXR138493, MNXR100482.
- 2 H+ + Nitrite + 3 Ubiquinol-8 => 2 H2O + NH3 + 3 Ubiquinone-8 in the cytosol. nitrite Reductase (Ubiquinole-8, periplasm), no gene assigned. MetaNetX MNXR137605.